One subsystem of ML_bin_26_pep (JianfengLiu1/Biohydrogen_GEMs_iMeta), a genome-scale metabolic model of an organism or community that the file does not name: 20 reactions and 22 genes.
The model file names no subsystems; reactions are grouped by the subsystem or pathway that their identifiers have in BiGG, VMH, KEGG or MetaCyc, so a group may be only a fragment of its pathway.

reaction | equation | compartment | EC | gene rule | PMID
3-deoxy-D-arabino-heptulosonate 7-phosphate synthetase | D-Erythrose 4-phosphate + H2O + Phosphoenolpyruvate => 2-Dehydro-3-deoxy-D-arabino-heptonate 7-phosphate + Phosphate | cytosol | 2.5.1.54 | ML_bin_26_GM000653 | -
3-dehydroquinate synthase | 2-Dehydro-3-deoxy-D-arabino-heptonate 7-phosphate => 3-Dehydroquinate + Phosphate | cytosol | 4.2.3.4 | ML_bin_26_GM000652 | -
3-dehydroquinate dehydratase, irreversible | 3-Dehydroquinate => 3-Dehydroshikimate + H2O | cytosol | 4.2.1.10 | ML_bin_26_GM001690 or ML_bin_26_GM002436 | -
Shikimate dehydrogenase | 3-Dehydroshikimate + H+ + NADPH <=> NADP+ + Shikimate | cytosol | 1.1.1.25, 1.1.1.282 | ML_bin_26_GM000649 | -
Shikimate kinase | ATP + Shikimate => ADP + H+ + Shikimate 5-phosphate | cytosol | 2.7.1.71 | ML_bin_26_GM000648 or ML_bin_26_GM000917 | -
3-phosphoshikimate 1-carboxyvinyltransferase | Phosphoenolpyruvate + Shikimate 5-phosphate <=> 5-O-(1-Carboxyvinyl)-3-phosphoshikimate + Phosphate | cytosol | 2.5.1.19 | ML_bin_26_GM000651 | -
Chorismate synthase | 5-O-(1-Carboxyvinyl)-3-phosphoshikimate => Chorismate + Phosphate | cytosol | 4.2.3.5 | ML_bin_26_GM000650 | -
Anthranilate synthase | Chorismate + L-Glutamine => Anthranilate + L-Glutamate + H+ + Pyruvate | cytosol | 4.1.3.27 | ML_bin_26_GM001264 or (ML_bin_26_GM001263 and ML_bin_26_GM001264) | -
Anthranilate phosphoribosyltransferase | Anthranilate + 5-Phospho-alpha-D-ribose 1-diphosphate => Diphosphate + N-(5-Phospho-D-ribosyl)anthranilate | cytosol | 2.4.2.18 | ML_bin_26_GM001264 or ML_bin_26_GM001266 | -
Phosphoribosylanthranilate isomerase (irreversible) | N-(5-Phospho-D-ribosyl)anthranilate => 1-(2-Carboxyphenylamino)-1-deoxy-D-ribulose 5-phosphate | cytosol | 5.3.1.24 | ML_bin_26_GM001268 | -
Indole-3-glycerol-phosphate synthase | 1-(2-Carboxyphenylamino)-1-deoxy-D-ribulose 5-phosphate + H+ => C'-(3-Indolyl)-glycerol 3-phosphate + CO2 + H2O | cytosol | 4.1.1.48 | ML_bin_26_GM001267 | -
Tryptophan synthase (indoleglycerol phosphate) | C'-(3-Indolyl)-glycerol 3-phosphate + L-Serine => Glyceraldehyde 3-phosphate + H2O + L-Tryptophan | cytosol | 4.2.1.20 | ML_bin_26_GM001269 or ML_bin_26_GM001533 or ML_bin_26_GM002344 or (ML_bin_26_GM001269 and ML_bin_26_GM001270) | -
Tryptophan synthase (indoleglycerol phosphate) | C'-(3-Indolyl)-glycerol 3-phosphate => Glyceraldehyde 3-phosphate + Indole | cytosol | 4.1.2.8, 4.2.1.20 | ML_bin_26_GM001270 | -
Tryptophan synthase (indole) | Indole + L-Serine => H2O + L-Tryptophan | cytosol | 4.2.1.122, 4.2.1.20 | ML_bin_26_GM001269 or ML_bin_26_GM001533 | -
Phenylalanine transaminase | 2-Oxoglutarate + L-Phenylalanine <=> L-Glutamate + Phenylpyruvate | cytosol | 2.6.1.1, 2.6.1.5, 2.6.1.57, 2.6.1.9 | ML_bin_26_GM001728 or ML_bin_26_GM001783 or ML_bin_26_GM001980 | -
Tyrosine transaminase | 2-Oxoglutarate + L-Tyrosine <=> 3-(4-Hydroxyphenyl)pyruvate + L-Glutamate | cytosol | 2.6.1.1, 2.6.1.5, 2.6.1.57, 2.6.1.9 | ML_bin_26_GM001728 or ML_bin_26_GM001783 or ML_bin_26_GM001980 | -
Tyrosine transaminase  irreversible | 3-(4-Hydroxyphenyl)pyruvate + L-Glutamate => 2-Oxoglutarate + L-Tyrosine | cytosol | 2.6.1.1, 2.6.1.5, 2.6.1.57, 2.6.1.9 | ML_bin_26_GM001728 | -
Chorismate mutase | Chorismate => Prephenate | cytosol | 5.4.99.5 | ML_bin_26_GM000653 | -
Prephenate dehydrogenase | NAD+ + Prephenate => 3-(4-Hydroxyphenyl)pyruvate + CO2 + NADH | cytosol | 1.3.1.12 | ML_bin_26_GM000180 | -
Prephenate dehydratase | H+ + Prephenate => CO2 + H2O + Phenylpyruvate | cytosol | 4.2.1.51, 4.2.1.91 | - | -

Subsystem: Tyrosine, Tryptophan, and Phenylalanine Metabolism